Path2Models BMID000000142178: Taurine and hypotaurine metabolism
Organism: butyrate-producing bacterium SSC/2
4 reactions and 7 genes.
The model assigns no subsystems; reactions are grouped by the KEGG pathway of their KEGG reaction, so a group may be only a fragment of its pathway. Arrows are two-way because the pipeline did not curate directions.

1. acetyl-CoA:phosphate acetyltransferase (MNXR4502_i), EC 2.3.1.8
   CoA + acetyl phosphate(2-) <-> acetyl-CoA(4-) + phosphate  (intracellular)
   Genes: CL2_07950
   KEGG R00230

2. ATP:acetate phosphotransferase (MNXR390_i), EC 2.7.2.1, 2.7.2.15
   acetyl phosphate(2-) + ADP <-> acetate + ATP  (intracellular)
   Genes: CL2_07940
   KEGG R00315

3. L-glutamate:NAD+ oxidoreductase (deaminating) (MNXR32818_i), EC 1.4.1.2, 1.4.1.3, 1.4.1.4
   H2O + NAD(+) + L-glutamate <-> H(+) + NADH(2-) + NH4(+) + 2-oxoglutarate  (intracellular)
   Genes: CL2_01740 or CL2_08850 or CL2_25750 or CL2_31010
   KEGG R00243

4. L-Alanine:NAD+ oxidoreductase (deaminating) (MNXR621_i), EC 1.4.1.1
   H2O + L-alanine zwitterion + NAD(+) <-> H(+) + NADH(2-) + NH4(+) + pyruvate  (intracellular)
   Genes: CL2_25400
   KEGG R00396